Escherichia_coli_K12_SEED_model (yw595/SEED): Histidine metabolism
Organism: Escherichia coli K-12
8 reactions and 6 genes.
The model file names no subsystems; reactions are grouped by the subsystem or pathway that their identifiers have in BiGG, VMH, KEGG or MetaCyc, so a group may be only a fragment of its pathway.

1. 1-(5-Phospho-D-ribosyl)-ATP:pyrophosphate phosphoribosyl-transferase (rxn00789), EC 2.4.2.17
   ATP + PRPP -> PPi + Phosphoribosyl-ATP  (cytosol)
   Genes: peg.1994

2. Phosphoribosyl-ATP pyrophosphohydrolase (rxn02834), EC 3.6.1.31
   H2O + Phosphoribosyl-ATP -> PPi + Phosphoribosyl-AMP  (cytosol)
   Genes: peg.2001

3. 1-(5-phospho-D-ribosyl)-AMP 1,6-hydrolase (rxn02835), EC 3.5.4.19
   H2O + Phosphoribosyl-AMP -> phosphoribosylformiminoaicar-phosphate  (cytosol)
   Genes: peg.2001

4. N-(5'-Phospho-D-ribosylformimino)-5-amino-1- (rxn03175), EC 5.3.1.16
   phosphoribosylformiminoaicar-phosphate -> phosphoribulosylformimino-AICAR-phosphate  (cytosol)
   Genes: peg.1999

5. Imidazole-glycerol-3-phosphate synthase (rxn03135), EC 2.4.2.-, 4.1.3.-, 4.3.2.10
   L-Glutamine + phosphoribulosylformimino-AICAR-phosphate -> L-Glutamate + H+ + D-erythro-imidazol-glycerol-phosphate + AICAR  (cytosol)
   Genes: peg.1998andpeg.2000

6. 5-Amino-2-oxopentanoate:2-oxoglutarate aminotransferase (rxn02320), EC 2.6.1.9
   L-Glutamate + imidazole acetol-phosphate -> 2-Oxoglutarate + L-histidinol-phosphate  (cytosol)
   Genes: peg.1996

7. L-Histidinol-phosphate phosphohydrolase (rxn02160), EC 3.1.3.15
   H2O + L-histidinol-phosphate -> Phosphate + H+ + L-Histidinol  (cytosol)
   Genes: peg.1997

8. D-erythro-1-(Imidazol-4-yl)glycerol 3-phosphate hydro-lyase (rxn02473), EC 4.2.1.19
   D-erythro-imidazol-glycerol-phosphate -> H2O + imidazole acetol-phosphate  (cytosol)
   Genes: peg.1997

Genes: peg.1999, peg.1997, peg.1996, peg.1998andpeg.2000, peg.1994, peg.2001